Fatty acid synthesis in an organism or community that the file does not name
Subsystem of SRR9205581.asm1 (Gibbons-Lab/2021_microbiome_course_data), a genome-scale metabolic model of an organism or community that the file does not name. It holds 4 reactions and 6 genes.
The model file names no subsystems; reactions are grouped by the subsystem or pathway that their identifiers have in BiGG, VMH, KEGG or MetaCyc, so a group may be only a fragment of its pathway.

reaction | equation | compartment | EC | gene rule | PMID
FASC141ACP: Fatty acid biosynthesis (n-C14:1) | Dodecanoyl-ACP (n-C12:0ACP) + 2 H+ + Malonyl-[acyl-carrier protein] + Nicotinamide adenine dinucleotide phosphate - reduced -> Acyl carrier protein + CO2 + H2O + Nicotinamide adenine dinucleotide phosphate + Cis-tetradec-7-enoyl-[acyl-carrier protein] (n-C14:1) | cytosol | - | k141_46_47 or (k141_24_57 and k141_46_47) | -
KAS13: B-ketoacyl synthetase (octadecanoate) | Acetyl-CoA + 23 H+ + 8 Malonyl CoA + 16 Nicotinamide adenine dinucleotide phosphate - reduced -> 8 CO2 + 9 Coenzyme A + 7 H2O + 16 Nicotinamide adenine dinucleotide phosphate + Octadecanoate (n-C18:0) | cytosol | 2.3.1.41 | (k141_22_36 and k141_24_57 and k141_39_218 and k141_39_82 and k141_46_47) or (k141_22_36 and k141_24_57 and k141_37_235 and k141_39_218 and k141_39_82 and k141_46_47) | -
KAS17: B-ketoacyl synthetase (n-C18:1) | Acetyl-CoA + 22 H+ + 8 Malonyl CoA + 15 Nicotinamide adenine dinucleotide phosphate - reduced -> 8 CO2 + 9 Coenzyme A + 7 H2O + 15 Nicotinamide adenine dinucleotide phosphate + Octadecenoate (n-C18:1) | cytosol | - | (k141_22_36 and k141_24_57 and k141_39_218 and k141_39_82 and k141_46_47) or (k141_22_36 and k141_24_57 and k141_37_235 and k141_39_218 and k141_39_82 and k141_46_47) | -
KAS7: B-ketoacyl synthetase (n-C16:1) | Acetyl-CoA + 19 H+ + 7 Malonyl CoA + 13 Nicotinamide adenine dinucleotide phosphate - reduced -> 7 CO2 + 8 Coenzyme A + 6 H2O + Hexadecenoate (n-C16:1) + 13 Nicotinamide adenine dinucleotide phosphate | cytosol | - | (k141_22_36 and k141_24_57 and k141_39_218 and k141_39_82 and k141_46_47) or (k141_22_36 and k141_24_57 and k141_37_235 and k141_39_218 and k141_39_82 and k141_46_47) | -